One subsystem of AGORA2 Escherichia coli O26 H11 str CVM9942, a genome-scale metabolic model of Escherichia coli O26 H11 str CVM9942, version 2.01: 33 reactions and 42 genes.

1. 6-phospho-beta-glucosidase, EC 3.2.1.86
   H2O + Salicin 6-phosphate -> 2-(Hydroxymethyl)phenol + D-Glucose 6-phosphate  (cytosol)
   Genes: BC14_RS02045 or BC14_RS03290 or BC14_RS19520
   MetaNetX MNXR68225

2. alpha-D-Glucose 6-phosphate ketol-isomerase, EC 5.3.1.9
   D-Glucose 6-phosphate <-> beta-D-glucose 6-phosphate  (cytosol)
   Genes: BC14_RS07330
   MetaNetX MNXR69084

3. beta-D-Glucose 6-phosphate ketol-isomerase, EC 5.3.1.9
   beta-D-glucose 6-phosphate <-> D-Fructose 6-phosphate  (cytosol)
   Genes: BC14_RS07330
   MetaNetX MNXR82946

4. Phosphofructokinase, EC 2.7.1.11
   ATP + D-Fructose 6-phosphate -> ADP + D-Fructose 1,6-bisphosphate + H+  (cytosol)
   Genes: 1165949.3.3061_22.peg or 1165949.3.5542_23.peg
   MetaNetX MNXR102507

5. Fructose-Bisphosphate Aldolase, EC 4.1.2.13
   D-Fructose 1,6-bisphosphate <-> Dihydroxyacetone phosphate + Glyceraldehyde 3-phosphate  (cytosol)
   Genes: 1165949.3.414_5.peg or 1165949.3.4885_4.peg
   Rhea 14732; KEGG R01068; MetaNetX MNXR99459

6. Triose-Phosphate Isomerase, EC 5.3.1.1
   Dihydroxyacetone phosphate <-> Glyceraldehyde 3-phosphate  (cytosol)
   Genes: 1165949.3.3064_45.peg
   KEGG R01015; MetaNetX MNXR104918

7. Glyceraldehyde-3-Phosphate Dehydrogenase, EC 1.2.1.12, 1.2.1.59
   Glyceraldehyde 3-phosphate + NAD+ + phosphate <-> 3-Phospho-D-glyceroyl phosphate + H+ + NADH  (cytosol)
   Genes: 1165949.3.558_11.peg
   Rhea 10303; KEGG R01061; MetaNetX MNXR100040

8. Acylphosphatase, EC 3.6.1.7
   3-Phospho-D-glyceroyl phosphate + H2O -> 3-Phospho-D-glycerate + H+ + phosphate  (cytosol)
   Genes: BC14_RS17200
   KEGG R01515; MetaNetX MNXR95410

9. Phosphoglycerate Kinase, EC 2.7.2.3
   3-Phospho-D-glycerate + ATP <-> 3-Phospho-D-glyceroyl phosphate + ADP  (cytosol)
   Genes: 1165949.3.415_30.peg
   Rhea 14804; KEGG R01512; MetaNetX MNXR102538

10. Phosphoglycerate Mutase, EC 5.4.2.1, 5.4.2.11, 5.4.2.12
   D-Glycerate 2-phosphate <-> 3-Phospho-D-glycerate  (cytosol)
   Genes: 1165949.3.165_33.peg or 1165949.3.4371_33.peg
   Rhea 15904; KEGG R01518; MetaNetX MNXR102547

11. Fructose-Bisphosphatase, EC 3.1.3.11
   D-Fructose 1,6-bisphosphate + H2O -> D-Fructose 6-phosphate + phosphate  (cytosol)
   Genes: 1165949.3.3070_10.peg or 1165949.3.424_10.peg or 1165949.3.4321_8.peg
   MetaNetX MNXR99465

12. Glucose-6-Phosphate Isomerase, EC 5.3.1.9
   D-Glucose 6-phosphate <-> D-Fructose 6-phosphate  (cytosol)
   Genes: 1165949.3.1400_27.peg
   MetaNetX MNXR102535

13. phosphoglucomutase, EC 5.4.2.2
   beta D-Glucose 1-phosphate <-> beta-D-glucose 6-phosphate  (cytosol)
   Genes: BC14_RS02590
   MetaNetX MNXR6562

14. Phosphoglucomutase, EC 5.4.2.2, 5.4.2.5, 5.4.2.8
   D-Glucose 1-phosphate <-> D-Glucose 6-phosphate  (cytosol)
   Genes: BC14_RS15250
   KEGG R08639; MetaNetX MNXR102548

15. Salicin 6 phosphate glucohydrolase, EC 3.2.1.86
   H2O + Salicin 6-phosphate -> 2-(Hydroxymethyl)phenol + beta-D-glucose 6-phosphate  (cytosol)
   Genes: BC14_RS30390 or (BC14_RS02045 or BC14_RS19520 or BC14_RS03290)
   MetaNetX MNXR54928

16. Arbutin 6-phosphate glucohydrolase, EC 3.2.1.86
   Arbutin 6-phosphate + H2O -> D-Glucose 6-phosphate + Hydroquinone  (cytosol)
   Genes: BC14_RS03290 or BC14_RS19520 or BC14_RS02045
   MetaNetX MNXR80352

17. Arbutin 6-phosphate glucohydrolase, EC 3.2.1.86
   Arbutin 6-phosphate + H2O -> beta-D-glucose 6-phosphate + Hydroquinone  (cytosol)
   Genes: BC14_RS30390 or (BC14_RS02045 or BC14_RS19520 or BC14_RS03290)
   MetaNetX MNXR79708

18. Acetyl Coenzyme A Synthetase, EC 6.2.1.1
   Acetate + ATP + CoA -> Acetyl-CoA + AMP + Diphosphate  (cytosol)
   Genes: BC14_RS17890
   Rhea 23179; KEGG R00235; MetaNetX MNXR95413

19. pyruvate dehydrogenase (dihydrolipoamide) reversible, EC 2.3.1.12
   S-Acetyldihydrolipoamide + CoA <-> Acetyl-CoA + dihydrolipoamide  (cytosol)
   Genes: BC14_RS27925
   MetaNetX MNXR55828

20. pyruvate dehydrogenase (dihydrolipoamide dehydrogenase), EC 1.8.1.4
   dihydrolipoamide + NAD+ -> H+ + lipoamide + NADH  (cytosol)
   Genes: BC14_RS27930 or BC14_RS27930 or BC14_RS08575
   MetaNetX MNXR55548

21. alcohol dehydrogenase (ethanol), EC 1.1.1.1, 1.1.1.71
   Ethanol + NAD+ <-> Acetaldehyde + H+ + NADH  (cytosol)
   Genes: BC14_RS26970 or BC14_RS32275 or BC14_RS08445 or BC14_RS27740 or BC14_RS21770 or BC14_RS03940
   Rhea 25293; KEGG R00754; MetaNetX MNXR95725

22. 6-phospho-beta-glucosidase, EC 3.2.1.86
   6-Phospho-beta-D-glucosyl-(1,4)-D-glucose + H2O -> D-Glucose 6-phosphate + D-glucose  (cytosol)
   Genes: BC14_RS19520 or BC14_RS03290 or BC14_RS02045
   MetaNetX MNXR93692

23. aldose 1-epimerase (glucose), reversible, EC 5.1.3.3
   beta D-glucose <-> D-glucose  (cytosol)
   Genes: BC14_RS23740
   MetaNetX MNXR93728

24. Hexokinase (D-Glucose:ATP), EC 2.7.1.1, 2.7.1.2
   ATP + D-glucose -> ADP + D-Glucose 6-phosphate + H+  (cytosol)
   Genes: BC14_RS00595
   Rhea 17828; KEGG R00299; MetaNetX MNXR100612

25. Enolase, EC 4.2.1.11
   D-Glycerate 2-phosphate <-> H2O + Phosphoenolpyruvate  (cytosol)
   Genes: 1165949.3.2699_3.peg
   Rhea 10167; KEGG R00658; MetaNetX MNXR97932

26. Pyruvate Kinase, EC 2.7.1.40
   ADP + H+ + Phosphoenolpyruvate -> ATP + Pyruvate  (cytosol)
   Genes: 1165949.3.2835_36.peg or 1165949.3.5171_36.peg
   Rhea 18160; KEGG R00200; MetaNetX MNXR103371

27. L-Lactate Dehydrogenase, EC 1.1.1.27
   L-lactate + NAD+ <-> H+ + NADH + Pyruvate  (cytosol)
   Genes: BC14_RS16020
   Rhea 23447; KEGG R00703; MetaNetX MNXR101040

28. phosphoenolpyruvate synthase, EC 2.7.9.2
   ATP + H2O + Pyruvate -> AMP + 2 H+ + Phosphoenolpyruvate + phosphate  (cytosol)
   Genes: BC14_RS23615
   MetaNetX MNXR4414

29. fructose-1-phosphate kinase, EC 2.7.1.56
   ATP + D-Fructose 1-phosphate -> ADP + D-Fructose 1,6-bisphosphate + H+  (cytosol)
   Genes: BC14_RS17705 and unknown gene
   MetaNetX MNXR2301

30. Glucose-1-phosphatase, irreversible
   D-Glucose 1-phosphate + H2O -> D-glucose + phosphate  (cytosol)
   Genes: BC14_RS19890

31. glucose-1-phosphate adenylyltransferase, EC 2.7.7.27
   ATP + D-Glucose 1-phosphate + H+ -> ADP alpha-D-glucoside(2-) + Diphosphate  (cytosol)
   Genes: BC14_RS18345 and unknown gene
   MetaNetX MNXR33815

32. ATPD-glucose 6-phosphotransferase, EC 2.7.1.1
   ATP + beta D-glucose -> ADP + beta-D-glucose 6-phosphate + H+  (cytosol)
   Genes: BC14_RS00595
   MetaNetX MNXR5673

33. Phosphofructokinase, EC 2.7.1.11
   ATP + D-Tagatose 6-phosphate -> ADP + H+ + D-Tagatose 1,6-biphosphate  (cytosol)
   Genes: (unknown gene and BC14_RS17705) or BC14_RS16350
   MetaNetX MNXR4173

Subsystem: Glycolysis/gluconeogenesis